One subsystem of Model Exported from COBRA Toolbox (emilpaulitz/PCM), a genome-scale metabolic model of an organism or community that the file does not name: 6 reactions and 3 genes.

1. beta-carotene 9-cis-all-trans isomerase, EC 5.2.1.14
   beta-Carotene + 136.574 prot_Q7XA78 -> 9-cis-beta-Carotene  (chloroplast)
   Genes: At1g03055

2. beta-carotene 9-cis-all-trans isomerase (reversible), EC 5.2.1.14
   9-cis-beta-Carotene + 136.574 prot_Q7XA78 -> beta-Carotene  (chloroplast)
   Genes: At1g03055

3. 9-cis-beta-carotene:O2 oxidoreductase (9',10'-cleaving), EC 1.13.11.68
   O2, oxygen + 9-cis-beta-Carotene + 3.75721 prot_Q7XJM2 -> beta-Ionone + 9-cis-10'-Apo-beta-carotenal  (chloroplast)
   Genes: At2g44990

4. 9-cis-beta-carotene:O2 oxidoreductase (9',10'-cleaving) (reversible), EC 1.13.11.68
   beta-Ionone + 9-cis-10'-Apo-beta-carotenal + 2.85794 prot_Q7XJM2 -> O2, oxygen + 9-cis-beta-Carotene  (chloroplast)
   Genes: At2g44990

5. 9-cis-10'-apo-beta-carotenal:O2 oxidoreductase (14,15-cleaving, carlactone-forming), EC 1.13.11.69
   2 O2, oxygen + 9-cis-10'-Apo-beta-carotenal + 1.38154 prot_Q8VY26 -> Carlactone + (2E,4E,6E)-7-Hydroxy-4-methylhepta-2,4,6-trienal  (chloroplast)
   Genes: At4g32810

6. 9-cis-10'-apo-beta-carotenal:O2 oxidoreductase (14,15-cleaving, carlactone-forming) (reversible), EC 1.13.11.69
   Carlactone + (2E,4E,6E)-7-Hydroxy-4-methylhepta-2,4,6-trienal + 2.99764 prot_Q8VY26 -> 2 O2, oxygen + 9-cis-10'-Apo-beta-carotenal  (chloroplast)
   Genes: At4g32810

Subsystem: MetaCyc:5-deoxystrigol biosynthesis